model_Tgondii_diamond (BioSystemsUM/merlinv4_paper): Nicotinate and nicotinamide metabolism
Organism: Toxoplasma gondii ME49
20 reactions and 15 genes.

reaction | equation | compartment | EC | gene rule | PMID
R11049__in: 5-(N-Methyl-4,5-dihydro-1H-pyrrol-2-yl)pyridin-2-ol + H2O <=> 6-Hydroxypseudooxynicotine | H2O + 5-(N-Methyl-4,5-dihydro-1H-pyrrol-2-yl)pyridin-2-ol <=> 6-Hydroxypseudooxynicotine | inside | 1.5.3.5, 1.5.3.6 | - | -
R00104__in: ATP + NAD+ <=> ADP + NADP+ | ATP + NAD+ <=> ADP + NADP+ | inside | 2.7.1.23 | POLR3H [TGME49_292300] or TGME49_244700 | -
R00103__in: NAD+ + H2O <=> AMP + Nicotinamide D-ribonucleotide | H2O + NAD+ <=> AMP + Nicotinamide D-ribonucleotide | inside | 3.6.1.9, 3.6.1.22 | TGME49_202300 or TGME49_225810 or TGME49_240450 | -
R00137__in: ATP + Nicotinamide D-ribonucleotide <=> Diphosphate + NAD+ | ATP + Nicotinamide D-ribonucleotide <=> Diphosphate + NAD+ | inside | 2.7.7.18, 2.7.7.1 | TGME49_305840 | -
R02323__in: Nicotinamide D-ribonucleotide + H2O <=> Nicotinamide-beta-riboside + Orthophosphate | H2O + Nicotinamide D-ribonucleotide <=> Nicotinamide-beta-riboside + Orthophosphate | inside | 3.1.3.5 | TGME49_239620 or TGME49_216810 | -
R02294__in: Nicotinamide-beta-riboside + Orthophosphate <=> Nicotinamide + alpha-D-Ribose 1-phosphate | Nicotinamide-beta-riboside + Orthophosphate <=> Nicotinamide + alpha-D-Ribose 1-phosphate | inside | 2.4.2.1 | TGME49_235000 or PNP [TGME49_307030] | -
R01268__in: Nicotinamide + H2O <=> Nicotinate + Ammonia | H2O + Nicotinamide <=> Nicotinate + Ammonia | inside | 3.5.1.19 | TGME49_281990 | -
R02295__in: Nicotinate D-ribonucleoside + Orthophosphate <=> Nicotinate + alpha-D-Ribose 1-phosphate + H+ | Nicotinate D-ribonucleoside + Orthophosphate <=> Nicotinate + H+ + alpha-D-Ribose 1-phosphate | inside | 2.4.2.1 | TGME49_235000 or PNP [TGME49_307030] | -
R01724__in: Nicotinate D-ribonucleotide + Diphosphate + ADP + Orthophosphate <=> Nicotinate + 5-Phospho-alpha-D-ribose 1-diphosphate + ATP + H2O + H+ | Diphosphate + ADP + Orthophosphate + Nicotinate D-ribonucleotide <=> H2O + Nicotinate + H+ + ATP + 5-Phospho-alpha-D-ribose 1-diphosphate | inside | 6.3.4.21 | TGME49_208530 | -
R10634__in: NAD+ + Protein N6-acetyl-L-lysine + H2O <=> Nicotinamide + Protein lysine + O-Acetyl-ADP-ribose + H+ | H2O + Protein N6-acetyl-L-lysine + NAD+ <=> O-Acetyl-ADP-ribose + H+ + Nicotinamide + Protein lysine | inside | 2.3.1.286 | SIR2 [TGME49_227020] | -
R10633__in: NAD+ + Histone N6-acetyl-L-lysine + H2O <=> Nicotinamide + Histone-L-lysine + O-Acetyl-ADP-ribose + H+ | H2O + Histone N6-acetyl-L-lysine + NAD+ <=> O-Acetyl-ADP-ribose + H+ + Nicotinamide + Histone-L-lysine | inside | 2.3.1.286 | SIR2 [TGME49_227020] | -
R11176__in: N-Methylmyosmine + H2O <=> Pseudooxynicotine | H2O + N-Methylmyosmine <=> Pseudooxynicotine | inside | - | - | -
R07947__in: 2,6-Dihydroxypseudooxynicotine <=> 2,6-Dihydroxy-N-methylmyosmine + H2O | 2,6-Dihydroxypseudooxynicotine <=> H2O + 2,6-Dihydroxy-N-methylmyosmine | inside | - | - | -
R07948__in: 2 2,3,6-Trihydroxypyridine + 2 Oxygen <=> Blue pigment + 2 Hydrogen peroxide | 2 Oxygen + 2 2,3,6-Trihydroxypyridine <=> Blue pigment + 2 Hydrogen peroxide | inside | - | - | -
R00481__in: L-Aspartate + Oxygen <=> Iminoaspartate + Hydrogen peroxide | L-Aspartate + Oxygen <=> Iminoaspartate + Hydrogen peroxide | inside | 1.4.3.16 | TGME49_294898 | -
R00189__in: ATP + Deamino-NAD+ + Ammonia <=> AMP + Diphosphate + NAD+ | Ammonia + ATP + Deamino-NAD+ <=> Diphosphate + AMP + NAD+ | inside | 6.3.1.5, 6.3.5.1 | TGME49_269800 | -
R03346__in: Nicotinate D-ribonucleotide + H2O <=> Nicotinate D-ribonucleoside + Orthophosphate | H2O + Nicotinate D-ribonucleotide <=> Nicotinate D-ribonucleoside + Orthophosphate | inside | 3.1.3.5 | TGME49_239620 or TGME49_216810 | -
R03005__in: ATP + Nicotinate D-ribonucleotide <=> Diphosphate + Deamino-NAD+ | ATP + Nicotinate D-ribonucleotide <=> Diphosphate + Deamino-NAD+ | inside | 2.7.7.18, 2.7.7.1 | TGME49_305840 | -
R00257__in: ATP + Deamino-NAD+ + L-Glutamine + H2O <=> AMP + Diphosphate + NAD+ + L-Glutamate | H2O + ATP + Deamino-NAD+ + L-Glutamine <=> Diphosphate + L-Glutamate + AMP + NAD+ | inside | 6.3.5.1 | TGME49_269800 | -
R03004__in: Deamino-NAD+ + H2O <=> AMP + Nicotinate D-ribonucleotide | H2O + Deamino-NAD+ <=> AMP + Nicotinate D-ribonucleotide | inside | 3.6.1.9, 3.6.1.22 | TGME49_202300 or TGME49_240450 or TGME49_225810 | -